Cardiolipin Biosynthesis CL(a-13:0/i-13:0/i-21:0/24:0) (SMP0379872)

Organism: Homo sapiens
Category: Metabolite Pathway / Metabolic

Description
Cardiolipin (CL) is an important component of the inner mitochondrial membrane where it constitutes about 20% of the total lipid composition. It is essential for the optimal function of numerous enzymes that are involved in mitochondrial energy metabolism (Wikipedia). Cardiolipin biosynthesis occurs mainly in the mitochondria, but there also exists an alternative synthesis route for CDP-diacylglycerol that takes place in the endoplasmic reticulum. This second route may supplement this pathway. All membrane-localized enzymes are coloured dark green in the image. First, dihydroxyacetone phosphate (or glycerone phosphate) from glycolysis is used by the cytosolic enzyme glycerol-3-phosphate dehydrogenase [NAD(+)] to synthesize sn-glycerol 3-phosphate. Second, the mitochondrial outer membrane enzyme glycerol-3-phosphate acyltransferase esterifies an acyl-group to the sn-1 position of sn-glycerol 3-phosphate to form 1-acyl-sn-glycerol 3-phosphate (lysophosphatidic acid or LPA). Third, the enzyme 1-acyl-sn-glycerol-3-phosphate acyltransferase converts LPA into phosphatidic acid (PA or 1,2-diacyl-sn-glycerol 3-phosphate) by esterifying an acyl-group to the sn-2 position of the glycerol backbone. PA is then transferred to the inner mitochondrial membrane to continue cardiolipin synthesis. Fourth, magnesium-dependent phosphatidate cytidylyltransferase catalyzes the conversion of PA into CDP-diacylglycerol. Fifth, CDP-diacylglycerol--glycerol-3-phosphate 3-phosphatidyltransferase synthesizes phosphatidylglycerophosphate (PGP). Sixth, phosphatidylglycerophosphatase and protein-tyrosine phosphatase dephosphorylates PGP to form phosphatidylglycerol (PG). Last, cardiolipin synthase catalyzes the synthesis of cardiolipin by transferring a phosphatidyl group from a second CDP-diacylglycerol to PG. It requires a divalent metal cation cofactor.

Proteins
Glycerol-3-phosphate dehydrogenase [NAD(+)], cytoplasmic (GPD1, P21695); 1-Acyl-sn-glycerol-3-phosphate acyltransferase epsilon (AGPAT5, Q9NUQ2); Phosphatidate cytidylyltransferase 2 (CDS2, O95674); CDP-diacylglycerol--glycerol-3-phosphate 3-phosphatidyltransferase, mitochondrial (PGS1, Q32NB8); Phosphatidylglycerophosphatase and protein-tyrosine phosphatase 1 (PTPMT1, Q8WUK0); Cardiolipin synthase (CRLS1, Q9UJA2); Glycerol-3-phosphate acyltransferase

Genes in the diagram
GPAM

Metabolites
Anteisotridecanoyl-CoA; CDP-DG(a-13:0/i-13:0); Coenzyme A; Cytidine monophosphate; Cytidine triphosphate; Dihydroxyacetone phosphate; Glycerol 3-phosphate; Hydrogen Ion; Isotridecanoyl-CoA; LysoPA(a-13:0/0:0); NAD; NADH; PA(a-13:0/i-13:0); PG(16:0/16:0); PGP(a-13:0/i-13:0); Phosphate; Pyrophosphate; Water

Reactions among these elements
1. Dihydroxyacetone phosphate + NADH => Glycerol 3-phosphate + NAD; enzyme: Glycerol-3-phosphate dehydrogenase [NAD(+)], cytoplasmic (GPD1)
2. Anteisotridecanoyl-CoA + Glycerol 3-phosphate => Coenzyme A + LysoPA(a-13:0/0:0); enzyme: Glycerol-3-phosphate acyltransferase (GPAM)
3. LysoPA(a-13:0/0:0) + Isotridecanoyl-CoA => PA(a-13:0/i-13:0) + Coenzyme A; enzyme: 1-Acyl-sn-glycerol-3-phosphate acyltransferase epsilon (AGPAT5)
4. Cytidine triphosphate + PA(a-13:0/i-13:0) => Pyrophosphate + CDP-DG(a-13:0/i-13:0); enzyme: Phosphatidate cytidylyltransferase 2 (CDS2)
5. CDP-DG(a-13:0/i-13:0) + Glycerol 3-phosphate => PGP(a-13:0/i-13:0) + Cytidine monophosphate; enzyme: CDP-diacylglycerol--glycerol-3-phosphate 3-phosphatidyltransferase, mitochondrial (PGS1)

References
PMID 16678169, PMID 21173190, PMID 22409430, PMID 18238778, PMID 16460752, PMID 24549054, PMID 7772607, PMID 14702039, PMID 17974005